One subsystem of AGORA 1.03 Raoultella planticola ATCC 33531, a genome-scale metabolic model of Raoultella planticola ATCC 33531: 5 reactions and 8 genes.

1. Propanoate:CoA ligase (AMP-forming) irreversible
   ATP + H+ + propionate => Propinol adenylate + Diphosphate  (cytosol)
   Genes: g.242501.CDS.331

2. Propinol Adenylate:Coa Ligase (AMP-Forming) Ec:6.2.1.17 Ec:6.2.1.1
   Propinol adenylate + CoA <=> AMP + H+ + Propanoyl-CoA  (cytosol)
   Genes: g.242501.CDS.331

3. ATP:(R)-Glycerate 3-Phosphotransferase Ec:2.7.1.31
   ATP + D-glycerate => 3-Phospho-D-glycerate + ADP + H+  (cytosol)
   Genes: (g.242501.CDS.1077 or g.242501.CDS.4322 or g.242501.CDS.1338 or g.242501.CDS.2223) or (g.242501.CDS.2982 or g.242501.CDS.2216)

4. Isocitrate:NADP+ Oxidoreductase (Decarboxylating) Ec:1.1.1.42
   Isocitrate + NADP+ <=> oxalatosuccinate(3-) + H+ + NADPH  (cytosol)
   Genes: g.242501.CDS.4130

5. Oxalosuccinate:NADP+ Oxidoreductase (Decarboxylating) Ec:1.1.1.42
   oxalatosuccinate(3-) + H+ => 2-Oxoglutarate + CO2  (cytosol)
   Genes: g.242501.CDS.4130

Genes: g.242501.CDS.4130, g.242501.CDS.331, g.242501.CDS.1077, g.242501.CDS.4322, g.242501.CDS.1338, g.242501.CDS.2223, g.242501.CDS.2982, g.242501.CDS.2216

Subsystem: Unassigned